iYL1228 strain model iKP_SF1197: Cofactor and Prosthetic Group Biosynthesis
Organism: Klebsiella pneumoniae strain iKP_SF1197
150 reactions and 138 genes.

1. Acyl-carrier protein synthase, EC 2.7.8.7
   Apoprotein + CoA → Acyl carrier protein + H+ + Adenosine 3',5'-bisphosphate  (cytosol)
   Genes: KPSF_02173

2. 4-amino-4-deoxychorismate synthase, EC 2.6.1.85
   Chorismate + L-Glutamine → 4-amino-4-deoxychorismate + L-Glutamate  (cytosol)
   Genes: KPSF_01747 and KPSF_03615

3. 4-aminobenzoate synthase, EC 4.1.3.38
   4-amino-4-deoxychorismate → 4-Aminobenzoate + H+ + Pyruvate  (cytosol)
   Genes: KPSF_04368

4. Dihydropteroate synthase, EC 2.5.1.15
   4-Aminobenzoate + 6-hydroxymethyl-dihydropterin pyrophosphate → Dihydropteroate + Diphosphate  (cytosol)
   Genes: KPSF_03499

5. Dihydrofolate synthase, EC 6.3.2.12, 6.3.2.17
   ATP C10H12N5O13P3 + Dihydropteroate + L-Glutamate → ADP C10H12N5O10P2 + 7,8-Dihydrofolate + H+ + Phosphate  (cytosol)
   Genes: KPSF_00886

6. Dihydrofolate reductase, EC 1.5.1.3
   7,8-Dihydrofolate + H+ + NADPH ⇌ NADP+ + 5,6,7,8-Tetrahydrofolate  (cytosol)
   Genes: KPSF_00147 or KPSF_03163

7. 1-deoxy-D-xylulose 5-phosphate synthase, EC 2.2.1.7
   Glyceraldehyde 3-phosphate + H+ + Pyruvate → CO2 + 1-deoxy-D-xylulose 5-phosphate  (cytosol)
   Genes: KPSF_01082

8. 1-deoxy-D-xylulose reductoisomerase, EC 1.1.1.267
   1-deoxy-D-xylulose 5-phosphate + H+ + NADPH → 2-C-methyl-D-erythritol 4-phosphate + NADP+  (cytosol)
   Genes: KPSF_00289

9. 2-C-methyl-D-erythritol 4-phosphate cytidylyltransferase, EC 2.7.7.60
   2-C-methyl-D-erythritol 4-phosphate + CTP C9H12N3O14P3 + H+ → 4-(cytidine 5'-diphospho)-2-C-methyl-D-erythritol + Diphosphate  (cytosol)
   Genes: KPSF_02821

10. 4-(cytidine 5'-diphospho)-2-C-methyl-D-erythritol kinase, EC 2.7.1.148
   4-(cytidine 5'-diphospho)-2-C-methyl-D-erythritol + ATP C10H12N5O13P3 → 2-phospho-4-(cytidine 5'-diphospho)-2-C-methyl-D-erythritol + ADP C10H12N5O10P2 + H+  (cytosol)
   Genes: KPSF_01825

11. 2-C-methyl-D-erythritol 2,4-cyclodiphosphate synthase, EC 4.6.1.12
   2-phospho-4-(cytidine 5'-diphospho)-2-C-methyl-D-erythritol → 2-C-methyl-D-erythritol 2,4-cyclodiphosphate + CMP C9H12N3O8P  (cytosol)
   Genes: KPSF_02820

12. 2C-methyl-D-erythritol 2,4 cyclodiphosphate dehydratase
   2-C-methyl-D-erythritol 2,4-cyclodiphosphate + NADH → 1-hydroxy-2-methyl-2-(E)-butenyl 4-diphosphate + H2O + NAD+  (cytosol)
   Genes: KPSF_02131

13. 1-hydroxy-2-methyl-2-(E)-butenyl 4-diphosphate reductase (dmpp), EC 1.17.1.2
   1-hydroxy-2-methyl-2-(E)-butenyl 4-diphosphate + H+ + NADH → Dimethylallyl diphosphate + H2O + NAD+  (cytosol)
   Genes: KPSF_00136

14. Dimethylallyltranstransferase, EC 2.5.1.1
   Dimethylallyl diphosphate + Isopentenyl diphosphate → Geranyl diphosphate + Diphosphate  (cytosol)
   Genes: KPSF_01083

15. Geranyltranstransferase, EC 2.5.1.10
   Geranyl diphosphate + Isopentenyl diphosphate → Farnesyl diphosphate + Diphosphate  (cytosol)
   Genes: KPSF_01083

16. Heme O synthase, EC 2.5.1.-
   Farnesyl diphosphate + H2O + Protoheme C34H30FeN4O4 → Heme O C49H56FeN4O5 + Diphosphate  (cytosol)
   Genes: KPSF_01100

17. Octaprenyl pyrophosphate synthase, EC 2.5.1.90
   Farnesyl diphosphate + 5 Isopentenyl diphosphate → All-trans-Octaprenyl diphosphate + 5 Diphosphate  (cytosol)
   Genes: KPSF_03489

18. 1,4-dihydroxy-2-naphthoate octaprenyltransferase, EC 2.5.1.74
   1,4-Dihydroxy-2-naphthoate + H+ + All-trans-Octaprenyl diphosphate → 2-Demethylmenaquinol 8 + CO2 + Diphosphate  (cytosol)
   Genes: KPSF_03872

19. S-adenosylmethione:2-demthylmenaquinole methyltransferase (menaquinone 8), EC 2.1.1.163
   2-Demethylmenaquinol 8 + S-Adenosyl-L-methionine → S-Adenosyl-L-homocysteine + H+ + Menaquinol 8  (cytosol)
   Genes: KPSF_04151

20. Hydroxybenzoate octaprenyltransferase, EC 2.5.1.39
   4-Hydroxybenzoate + All-trans-Octaprenyl diphosphate → 3-Octaprenyl-4-hydroxybenzoate + Diphosphate  (cytosol)
   Genes: KPSF_03963

21. Octaprenyl-hydroxybenzoate decarboxylase, EC 4.1.1.98
   3-Octaprenyl-4-hydroxybenzoate + H+ → 2-Octaprenylphenol + CO2  (cytosol)
   Genes: KPSF_00882 or KPSF_04159

22. 2-Octaprenylphenol hydroxylase
   2-Octaprenylphenol + 0.5 O2 → 2-Octaprenyl-6-hydroxyphenol  (cytosol)
   Genes: KPSF_04153

23. 2-octaprenyl-6-hydroxyphenol methylase, EC 2.1.1.222
   2-Octaprenyl-6-hydroxyphenol + S-Adenosyl-L-methionine → 2-Octaprenyl-6-methoxyphenol + S-Adenosyl-L-homocysteine + H+  (cytosol)
   Genes: KPSF_00823

24. 2-octaprenyl-6-methoxyphenol hydroxylase
   2-Octaprenyl-6-methoxyphenol + 0.5 O2 → 2-Octaprenyl-6-methoxy-1,4-benzoquinol  (cytosol)
   Genes: KPSF_02383

25. 2-Octaprenyl-6-methoxy-benzoquinol methylase, EC 2.1.1.201
   2-Octaprenyl-6-methoxy-1,4-benzoquinol + S-Adenosyl-L-methionine → 2-Octaprenyl-3-methyl-6-methoxy- 1,4-benzoquinol + S-Adenosyl-L-homocysteine + H+  (cytosol)
   Genes: KPSF_04151

26. 2-Octaprenyl-3-methyl-6-methoxy-1,4-benzoquinol hydroxylase
   2-Octaprenyl-3-methyl-6-methoxy- 1,4-benzoquinol + 0.5 O2 → 2-Octaprenyl-3-methyl-5-hydroxy-6-methoxy-1,4-benzoquinol  (cytosol)
   Genes: KPSF_01330

27. 3-Dimethylubiquinonol 3-methyltransferase, EC 2.1.1.64
   2-Octaprenyl-3-methyl-5-hydroxy-6-methoxy-1,4-benzoquinol + S-Adenosyl-L-methionine → S-Adenosyl-L-homocysteine + H+ + Ubiquinol-8  (cytosol)
   Genes: KPSF_00823

28. Undecaprenyl diphosphate synthase, EC 2.5.1, 2.5.1.31, 2.5.1.
   Farnesyl diphosphate + 8 Isopentenyl diphosphate → 8 Diphosphate + Undecaprenyl diphosphate  (cytosol)
   Genes: KPSF_00290

29. Isopentenyl-diphosphate D-isomerase, EC 5.3.3.2
   Isopentenyl diphosphate ⇌ Dimethylallyl diphosphate  (cytosol)
   Genes: KPSF_02914

30. 1-hydroxy-2-methyl-2-(E)-butenyl 4-diphosphate reductase (ipdp), EC 1.17.1.2
   1-hydroxy-2-methyl-2-(E)-butenyl 4-diphosphate + H+ + NADH → H2O + Isopentenyl diphosphate + NAD+  (cytosol)
   Genes: KPSF_00136

31. Pyridoxine 5'-phosphate synthase
   1-deoxy-D-xylulose 5-phosphate + NAD+ + O-Phospho-4-hydroxy-L-threonine → CO2 + 2 H2O + H+ + NADH + Pyridoxine 5'-phosphate + Phosphate  (cytosol)
   Genes: KPSF_02174 and KPSF_00151

32. Pyridoxine 5'-phosphate oxidase, EC 1.4.3.5
   O2 + Pyridoxine 5'-phosphate → Hydrogen peroxide + Pyridoxal 5'-phosphate  (cytosol)
   Genes: KPSF_04879

33. D-alanine transaminase
   D-Alanine + Pyridoxal 5'-phosphate → Pyridoxamine 5'-phosphate + Pyruvate  (cytosol)
   Genes: KPSF_03208 and KPSF_02161

34. Hypothetical enyme, EC 3.1.3.74
   H2O + Pyridoxamine 5'-phosphate → Phosphate + Pyridoxamine  (cytosol)

35. Pyridoxamine kinase, EC 2.7.1.35
   ATP C10H12N5O13P3 + Pyridoxamine → ADP C10H12N5O10P2 + H+ + Pyridoxamine 5'-phosphate  (cytosol)
   Genes: KPSF_01972

36. Pyridoxamine 5'-phosphate oxidase, EC 1.4.3.5
   H2O + O2 + Pyridoxamine 5'-phosphate → Hydrogen peroxide + Ammonium + Pyridoxal 5'-phosphate  (cytosol)
   Genes: KPSF_04879

37. Alanine transaminase
   L-Alanine + Pyridoxal 5'-phosphate → Pyridoxamine 5'-phosphate + Pyruvate  (cytosol)
   Genes: KPSF_03208 and KPSF_02161

38. Pyridoxal 5-phosphate phosphatase, EC 3.1.3.74
   H2O + Pyridoxal 5'-phosphate → Phosphate + Pyridoxal  (cytosol)

39. Pyridoxal kinase, EC 2.7.1.35
   ATP C10H12N5O13P3 + Pyridoxal → ADP C10H12N5O10P2 + H+ + Pyridoxal 5'-phosphate  (cytosol)
   Genes: KPSF_01972 or KPSF_04877

40. Pyridoxine 5-phosphate phosphatase, EC 3.1.3.74
   H2O + Pyridoxine 5'-phosphate → Phosphate + Pyridoxine  (cytosol)

41. Pyridoxine kinase, EC 2.7.1.35
   ATP C10H12N5O13P3 + Pyridoxine → ADP C10H12N5O10P2 + H+ + Pyridoxine 5'-phosphate  (cytosol)
   Genes: KPSF_01972

42. Thiazole phosphate synthesis
   ATP C10H12N5O13P3 + L-Cysteine + 1-deoxy-D-xylulose 5-phosphate + L-Tyrosine → 4-Hydroxy-benzyl alcohol + 4-Methyl-5-(2-phosphoethyl)-thiazole + L-Alanine + AMP C10H12N5O7P + CO2 + H2O + H+ + Diphosphate  (cytosol)
   Genes: KPSF_01079 or (KPSF_01085 and KPSF_02147 and KPSF_04969 and KPSF_04967 and KPSF_04970 and KPSF_04968)

43. Thiamine-phosphate diphosphorylase, EC 2.5.1.3
   2-Methyl-4-amino-5-hydroxymethylpyrimidine diphosphate + 4-Methyl-5-(2-phosphoethyl)-thiazole + H+ → Diphosphate + Thiamin monophosphate  (cytosol)
   Genes: KPSF_04971

44. Thiamine-phosphate kinase, EC 2.7.4.16
   ATP C10H12N5O13P3 + Thiamin monophosphate → ADP C10H12N5O10P2 + Thiamine diphosphate  (cytosol)
   Genes: KPSF_01079 or KPSF_01085

45. 2-oxoglutarate decarboxylase, EC 4.1.1.71
   2-Oxoglutarate + H+ + Thiamine diphosphate → CO2 + Succinate semialdehyde-thiamin diphosphate anion  (cytosol)
   Genes: KPSF_00844

46. 2-succinyl-6-hydroxy-2,4-cyclohexadiene 1-carboxylate synthase
   Isochorismate + Succinate semialdehyde-thiamin diphosphate anion → 2-Succinyl-6-hydroxy-2,4-cyclohexadiene-1-carboxylate + Pyruvate + Thiamine diphosphate  (cytosol)
   Genes: KPSF_00844

47. O-succinylbenzoate-CoA synthase, EC 4.2.1.113
   2-Succinyl-6-hydroxy-2,4-cyclohexadiene-1-carboxylate → H2O + O-Succinylbenzoate  (cytosol)
   Genes: KPSF_00841

48. O-succinylbenzoate-CoA ligase, EC 6.2.1.26
   ATP C10H12N5O13P3 + CoA + O-Succinylbenzoate → AMP C10H12N5O7P + Diphosphate + O-Succinylbenzoyl-CoA  (cytosol)
   Genes: KPSF_00840

49. Naphthoate synthase, EC 4.1.3.36
   O-Succinylbenzoyl-CoA → CoA + 1,4-Dihydroxy-2-naphthoate  (cytosol)
   Genes: KPSF_00842

50. Thiamin pyrophosphatase, EC 3.6.1, 3.6.1.-, 3.6.1.15
   H2O + Thiamine diphosphate → H+ + Phosphate + Thiamin monophosphate  (cytosol)
   Genes: KPSF_04922

51. 8-amino-7-oxononanoate synthase, EC 2.3.1.47
   L-Alanine + H+ + Pimeloyl-CoA ⇌ 8-Amino-7-oxononanoate + CO2 + CoA  (cytosol)
   Genes: KPSF_04564

52. Adenosylmethionine-8-amino-7-oxononanoate transaminase, EC 2.6.1.62
   8-Amino-7-oxononanoate + S-Adenosyl-L-methionine ⇌ S-Adenosyl-4-methylthio-2-oxobutanoate + 7,8-Diaminononanoate  (cytosol)
   Genes: KPSF_04566

53. Dethiobiotin synthase, EC 6.3.3.3
   ATP C10H12N5O13P3 + CO2 + 7,8-Diaminononanoate → ADP C10H12N5O10P2 + Dethiobiotin + 3 H+ + Phosphate  (cytosol)
   Genes: KPSF_04562

54. Biotin synthase, EC 2.8.1.6
   S-Adenosyl-L-methionine + Dethiobiotin + Sulfur → Biotin + 5'-Deoxyadenosine + H+ + L-Methionine  (cytosol)
   Genes: KPSF_04565

55. 5'-deoxyadenosine nuclosidase
   5'-Deoxyadenosine + H2O → 5'-deoxyribose + Adenine  (cytosol)
   Genes: KPSF_00277

56. Gamma-glutamylcysteine synthetase, EC 6.3.2.2
   ATP C10H12N5O13P3 + L-Cysteine + L-Glutamate → ADP C10H12N5O10P2 + Gamma-L-Glutamyl-L-cysteine + H+ + Phosphate  (cytosol)
   Genes: KPSF_03741

57. Glutathione synthetase, EC 6.3.2.3
   ATP C10H12N5O13P3 + Gamma-L-Glutamyl-L-cysteine + Glycine → ADP C10H12N5O10P2 + Reduced glutathione + H+ + Phosphate  (cytosol)
   Genes: KPSF_02360

58. Glutathione oxidoreductase, EC 1.8.1.7
   Oxidized glutathione + H+ + NADPH ⇌ 2 Reduced glutathione + NADP+  (cytosol)
   Genes: KPSF_01543

59. Glutamyl-tRNA synthetase, EC 6.1.1, 6.1.1.17, 6.1.1.24
   ATP C10H12N5O13P3 + L-Glutamate + TRNA (Glu) → AMP C10H12N5O7P + L-Glutamyl-tRNA(Glu) + Diphosphate  (cytosol)
   Genes: KPSF_05267

60. Glutamyl-tRNA reductase, EC 1.2.1.70
   L-Glutamyl-tRNA(Glu) + H+ + NADPH → L-Glutamate 1-semialdehyde + NADP+ + TRNA (Glu)  (cytosol)
   Genes: KPSF_01827

61. Glutamate-1-semialdehyde aminotransferase, EC 5.4.3.8
   L-Glutamate 1-semialdehyde ⇌ 5-Amino-4-oxopentanoate  (cytosol)
   Genes: KPSF_00272

62. Porphobilinogen synthase, EC 4.2.1.24
   2 5-Amino-4-oxopentanoate → 2 H2O + H+ + Porphobilinogen  (cytosol)
   Genes: KPSF_01025

63. Hydroxymethylbilane synthase, EC 2.5.1.61, 4.3.1.8
   H2O + 4 Porphobilinogen → Hydroxymethylbilane + 4 Ammonium  (cytosol)
   Genes: KPSF_04126

64. Uroporphyrinogen-III synthase, EC 4.2.1.75
   Hydroxymethylbilane → H2O + Uroporphyrinogen III  (cytosol)
   Genes: KPSF_04125

65. Uroporphyrinogen methyltransferase, EC 2.1.1.107
   2 S-Adenosyl-L-methionine + Uroporphyrinogen III → 2 S-Adenosyl-L-homocysteine + Dihydrosirohydrochlorin + H+  (cytosol)
   Genes: KPSF_04124 or KPSF_03606

66. Sirohydrochlorin dehydrogenase (NAD), EC 1.3.1.76
   Dihydrosirohydrochlorin + NAD+ → H+ + NADH + Sirohydrochlorin  (cytosol)
   Genes: KPSF_03606

67. Sirohydrochlorin ferrochelatase, EC 4.99.1.4
   Fe2+ + Sirohydrochlorin → 3 H+ + Siroheme C42H36FeN4O16  (cytosol)
   Genes: KPSF_03606

68. Uroporphyrinogen decarboxylase (uroporphyrinogen III), EC 4.1.1.37
   4 H+ + Uroporphyrinogen III → 4 CO2 + Coproporphyrinogen III  (cytosol)
   Genes: KPSF_04975

69. Coproporphyrinogen oxidase (O2 required), EC 1.3.3.3
   Coproporphyrinogen III + 2 H+ + O2 → 2 CO2 + 2 H2O + Protoporphyrinogen IX  (cytosol)
   Genes: KPSF_01985

70. Protoporphyrinogen oxidase (aerobic), EC 1.3.3.4
   1.5 O2 + Protoporphyrinogen IX → 3 H2O + Protoporphyrin  (cytosol)
   Genes: KPSF_04166

71. Protoporphyrinogen oxidase (anaerobic), EC 1.3.3.4
   3 Fumarate + Protoporphyrinogen IX → Protoporphyrin + 3 Succinate  (cytosol)
   Genes: KPSF_04166

72. Oxygen Independent coproporphyrinogen-III oxidase, EC 1.3.98.3, 1.3.99.22
   2 S-Adenosyl-L-methionine + Coproporphyrinogen III → 2 CO2 + 2 5'-Deoxyadenosine + 2 L-Methionine + Protoporphyrinogen IX  (cytosol)
   Genes: KPSF_03925 or KPSF_02351

73. O-Phospho-4-hydroxy-L-threonine:2-oxoglutarate aminotransferase, EC 2.6.1.52
   L-Glutamate + 2-Oxo-3-hydroxy-4-phosphobutanoate ⇌ 2-Oxoglutarate + O-Phospho-4-hydroxy-L-threonine  (cytosol)
   Genes: KPSF_02728

74. 4-Hydroxy-L-threonine synthase, EC 4.2.3, 4.2.3.1
   H2O + O-Phospho-4-hydroxy-L-threonine → 4-Hydroxy-L-threonine + Phosphate  (cytosol)
   Genes: KPSF_00117

75. 4-amino-2-methyl-5-phosphomethylpyrimidine synthetase
   5-amino-1-(5-phospho-D-ribosyl)imidazole + H2O + NAD+ → 4-Amino-2-methyl-5-phosphomethylpyrimidine + 2 Formate + 3 H+ + NADH  (cytosol)
   Genes: KPSF_04972

76. Phosphomethylpyrimidine kinase, EC 2.7.4.7
   4-Amino-2-methyl-5-phosphomethylpyrimidine + ATP C10H12N5O13P3 → 2-Methyl-4-amino-5-hydroxymethylpyrimidine diphosphate + ADP C10H12N5O10P2  (cytosol)
   Genes: KPSF_00733

77. 2-Methyl-4-amino-5-hydroxymethylpyrimidine diphosphatase
   2-Methyl-4-amino-5-hydroxymethylpyrimidine diphosphate + H2O → 4-Amino-2-methyl-5-phosphomethylpyrimidine + H+ + Phosphate  (cytosol)
   Genes: KPSF_01118 or KPSF_04922

78. Aspartate 1-decarboxylase, EC 4.1.1.11, 4.1.1.15
   L-Aspartate + H+ → Beta-Alanine + CO2  (cytosol)
   Genes: KPSF_00242

79. Pantothenate synthase, EC 6.3.2.1
   Beta-Alanine + ATP C10H12N5O13P3 + (R)-Pantoate → AMP C10H12N5O7P + H+ + (R)-Pantothenate + Diphosphate  (cytosol)
   Genes: KPSF_00243

80. Pantothenate kinase, EC 2.7.1.33
   ATP C10H12N5O13P3 + (R)-Pantothenate → D-4'-Phosphopantothenate + ADP C10H12N5O10P2 + H+  (cytosol)
   Genes: KPSF_05478

81. Phosphopantothenate-cysteine ligase, EC 6.3.2.5
   D-4'-Phosphopantothenate + CTP C9H12N3O14P3 + L-Cysteine → N-((R)-4-Phosphopantothenoyl)-L-cysteine + CMP C9H12N3O8P + H+ + Diphosphate  (cytosol)
   Genes: KPSF_01655

82. Phosphopantothenoylcysteine decarboxylase, EC 4.1.1.36
   N-((R)-4-Phosphopantothenoyl)-L-cysteine + H+ → CO2 + Pantetheine 4'-phosphate  (cytosol)
   Genes: KPSF_01655

83. Pantetheine-phosphate adenylyltransferase, EC 2.7.7.3
   ATP C10H12N5O13P3 + H+ + Pantetheine 4'-phosphate → Dephospho-CoA + Diphosphate  (cytosol)
   Genes: KPSF_01650

84. Dephospho-CoA kinase, EC 2.7.1.24
   ATP C10H12N5O13P3 + Dephospho-CoA → ADP C10H12N5O10P2 + CoA + H+  (cytosol)
   Genes: KPSF_00208

85. L-aspartate oxidase
   L-Aspartate + Ubiquinone-8 → H+ + Iminoaspartate + Ubiquinol-8  (cytosol)
   Genes: KPSF_02185

86. Quinolinate synthase, EC 2.5.1.72
   Dihydroxyacetone phosphate + Iminoaspartate → 2 H2O + Phosphate + Quinolinate  (cytosol)
   Genes: KPSF_01261

87. Nicotinate-nucleotide diphosphorylase (carboxylating), EC 2.4.2.19
   2 H+ + 5-Phospho-alpha-D-ribose 1-diphosphate + Quinolinate → CO2 + Nicotinate D-ribonucleotide + Diphosphate  (cytosol)
   Genes: KPSF_00213

88. Nicotinate-nucleotide dimethylbenzimidazole phosphoribosyltransferase, EC 2.4.2.21
   5,6-Dimethylbenzimidazole + Nicotinate D-ribonucleotide → N1-(5-Phospho-alpha-D-ribosyl)-5,6-dimethylbenzimidazole + H+ + Nicotinate  (cytosol)
   Genes: KPSF_00650 or KPSF_03054

89. Alpha-ribazole 5-phosphate phosphatase, EC 3.1.3.73
   N1-(5-Phospho-alpha-D-ribosyl)-5,6-dimethylbenzimidazole + H2O → Phosphate + N1-(alpha-D-ribosyl)-5,6-dimethylbenzimidazole  (cytosol)
   Genes: KPSF_01347

90. Adenosylcobalamin 5'-phosphate synthase, EC 2.7.8.26
   Adenosine-GDP-cobinamide + N1-(alpha-D-ribosyl)-5,6-dimethylbenzimidazole → Adenosylcobalamin + GMP C10H12N5O8P + H+  (cytosol)
   Genes: KPSF_00651

91. Cob(I)alamin adenosyltransferase, EC 2.5.1.17
   ATP C10H12N5O13P3 + Cob(I)alamin + H+ ⇌ Adenosylcobalamin + Inorganic triphosphate  (cytosol)
   Genes: KPSF_02458

92. Cobinamide adenyltransferase, EC 2.5.1.17
   ATP C10H12N5O13P3 + Cobinamide + H+ ⇌ Adenosyl cobinamide + Inorganic triphosphate  (cytosol)
   Genes: KPSF_02458

93. Adenosyl cobinamide kinase, EC 2.7.1.156
   Adenosyl cobinamide + ATP C10H12N5O13P3 → Adenosyl cobinamide phosphate + ADP C10H12N5O10P2 + H+  (cytosol)
   Genes: KPSF_03053

94. Adenosyl cobinamide phosphate guanyltransferase, EC 2.7.7.62
   Adenosyl cobinamide phosphate + GTP C10H12N5O14P3 + H+ → Adenosine-GDP-cobinamide + Diphosphate  (cytosol)
   Genes: KPSF_03053

95. Nicotinic acid mononucleotide pyrophosphorylase, EC 6.3.4.21
   ATP C10H12N5O13P3 + H2O + Nicotinate + 5-Phospho-alpha-D-ribose 1-diphosphate → ADP C10H12N5O10P2 + Nicotinate D-ribonucleotide + Phosphate + Diphosphate  (cytosol)
   Genes: KPSF_02699

96. L-aspartate oxidase
   L-Aspartate + Menaquinone 8 → H+ + Iminoaspartate + Menaquinol 8  (cytosol)
   Genes: KPSF_02185

97. L-aspartate oxidase, EC 1.5.99
   L-Aspartate + Fumarate → H+ + Iminoaspartate + Succinate  (cytosol)
   Genes: KPSF_02185

98. L-aspartate oxidase, EC 1.4.3.16
   L-Aspartate + O2 → Hydrogen peroxide + H+ + Iminoaspartate  (cytosol)
   Genes: KPSF_02185

99. Biotin sulfoxide reductase
   D-biotin d-sulfoxide + H+ + NADH → Biotin + H2O + NAD+  (cytosol)
   Genes: KPSF_01585

100. Biotin sulfoxide reductase, EC 1.-.-.-
   D-biotin d-sulfoxide + H+ + NADPH → Biotin + H2O + NADP+  (cytosol)
   Genes: KPSF_01585

101. Chorismate pyruvate lyase, EC 4.1.3.40
   Chorismate → 4-Hydroxybenzoate + Pyruvate  (cytosol)
   Genes: KPSF_03962

102. 3,4-Dihydroxy-2-butanone-4-phosphate synthase, EC 4.1.99.12
   D-Ribulose 5-phosphate → 3,4-dihydroxy-2-butanone 4-phosphate + Formate + H+  (cytosol)
   Genes: KPSF_02296

103. Riboflavin synthase, EC 2.5.1.78, 2.5.1.9
   4-(1-D-Ribitylamino)-5-aminouracil + 3,4-dihydroxy-2-butanone 4-phosphate → 6,7-Dimethyl-8-(1-D-ribityl)lumazine + 2 H2O + Phosphate  (cytosol)
   Genes: KPSF_04905

104. Riboflavin synthase, EC 2.5.1.9
   2 6,7-Dimethyl-8-(1-D-ribityl)lumazine → 4-(1-D-Ribitylamino)-5-aminouracil + Riboflavin C17H20N4O6  (cytosol)
   Genes: KPSF_01077

105. Flavin reductase, EC 1.5.1.30, 1.5.1.41
   H+ + NADPH + Riboflavin C17H20N4O6 → NADP+ + Reduced riboflavin  (cytosol)
   Genes: KPSF_04160 or (KPSF_02831 and KPSF_02830)

106. Flavin reductase (NAD), EC 1.5.1.36, 1.5.1.41
   H+ + NADH + Riboflavin C17H20N4O6 → NAD+ + Reduced riboflavin  (cytosol)
   Genes: KPSF_04160

107. Riboflavin kinase, EC 2.7.1.26
   ATP C10H12N5O13P3 + Riboflavin C17H20N4O6 → ADP C10H12N5O10P2 + FMN C17H19N4O9P + H+  (cytosol)
   Genes: KPSF_00132

108. FMN adenylyltransferase, EC 2.7.7.2
   ATP C10H12N5O13P3 + FMN C17H19N4O9P + H+ → FAD + Diphosphate  (cytosol)
   Genes: KPSF_00132

109. FMN reductase, EC 1.5.1.-, 1.5.1.36, 1.5.1.39
   FMN C17H19N4O9P + H+ + NADH → Reduced FMN + NAD+  (cytosol)
   Genes: KPSF_04160 or KPSF_02693

110. FMN reductase, EC 1.5.1.-, 1.5.1.38, 1.5.1.39
   FMN C17H19N4O9P + H+ + NADPH → Reduced FMN + NADP+  (cytosol)
   Genes: (KPSF_02831 and KPSF_02830) or KPSF_02693 or KPSF_04160

111. 2,3-dihydroxybenzoylserine hydrolase
   2,3-dihydroxybenzoylserine + H2O → 2,3-Dihydroxybenzoate + L-Serine  (cytosol)

112. 2,3-dihydro-2,3-dihydroxybenzoate dehydrogenase, EC 1.3.1.28
   2,3-Dihydro-2,3-dihydroxybenzoate + NAD+ ⇌ 2,3-Dihydroxybenzoate + H+ + NADH  (cytosol)
   Genes: KPSF_01407

113. 2,3-dihydroxybenzoate adenylate synthase, EC 2.7.7.58
   2,3-Dihydroxybenzoate + ATP C10H12N5O13P3 + H+ → (2,3-Dihydroxybenzoyl)adenylate + Diphosphate  (cytosol)
   Genes: KPSF_01409

114. Enterochelin synthase
   3 (2,3-Dihydroxybenzoyl)adenylate + 3 L-seryl-AMP → 6 AMP C10H12N5O7P + Enterochelin + 9 H+  (cytosol)
   Genes: KPSF_01420

115. (L-seryl)adenylate synthase
   ATP C10H12N5O13P3 + H+ + L-Serine ⇌ Diphosphate + L-seryl-AMP  (cytosol)
   Genes: KPSF_01416

116. Dihydroneopterin aldolase reversible, EC 4.1.2.25
   Dihydroneopterin → 6-hydroxymethyl dihydropterin + Glycolaldehyde  (cytosol)
   Genes: KPSF_02287

117. 6-hydroxymethyl-dihydropterin pyrophosphokinase, EC 2.7.6.3
   6-hydroxymethyl dihydropterin + ATP C10H12N5O13P3 → 6-hydroxymethyl-dihydropterin pyrophosphate + AMP C10H12N5O7P + H+  (cytosol)
   Genes: KPSF_00245

118. 1-Deoxy-D-xylulose kinase, EC 2.7.1
   ATP C10H12N5O13P3 + 1-deoxy-D-xylulose → ADP C10H12N5O10P2 + 1-deoxy-D-xylulose 5-phosphate + H+  (cytosol)
   Genes: KPSF_01604

119. Erythrose 4-phosphate dehydrogenase, EC 1.2.1.72
   D-Erythrose 4-phosphate + H2O + NAD+ ⇌ 4-Phospho-D-erythronate + 2 H+ + NADH  (cytosol)
   Genes: KPSF_02370

120. Erythronate 4-phosphate (4per) dehydrogenase, EC 1.1.1.290
   4-Phospho-D-erythronate + NAD+ ⇌ H+ + NADH + 2-Oxo-3-hydroxy-4-phosphobutanoate  (cytosol)
   Genes: KPSF_00891

121. FAD reductase, EC 1.5.1.36, 1.5.1.37, 1.5.1.45
   FAD + H+ + NADH → FADH2 + NAD+  (cytosol)
   Genes: KPSF_04160

122. FAD reductase, EC 1.5.1.30, 1.5.1.45
   FAD + H+ + NADPH → FADH2 + NADP+  (cytosol)
   Genes: KPSF_02831 and KPSF_02830

123. Formaldehyde dehydrogenase, EC 1.1.1, 1.1.1.284
   Hydroxymethylglutathione + NAD+ ⇌ S-Formylglutathione + H+ + NADH  (cytosol)
   Genes: KPSF_00620

124. S-Formylglutathione hydralase, EC 3.1.2.12
   S-Formylglutathione + H2O → Formate + Reduced glutathione + H+  (cytosol)
   Genes: KPSF_00774

125. Fe(III) reduction
   FADH2 + 2 Iron (Fe3+) → FAD + 2 Fe2+ + 2 H+  (cytosol)
   Genes: KPSF_04160

126. GDP diphosphokinase, EC 2.7.6.5
   ATP C10H12N5O13P3 + GDP C10H12N5O11P2 → AMP C10H12N5O7P + H+ + Guanosine 3',5'-bis(diphosphate)  (cytosol)
   Genes: KPSF_01673 or KPSF_02838

127. Guanosine-3',5'-bis(diphosphate) 3'-diphosphatase, EC 3.1.7.2
   H2O + Guanosine 3',5'-bis(diphosphate) → GDP C10H12N5O11P2 + Diphosphate  (cytosol)
   Genes: KPSF_01673

128. Glutathione hydralase (periplasmic), EC 3.4.19, 3.4.19.13
   Reduced glutathione + H2O → Cys Gly C5H10N2O3S + L-Glutamate  (periplasm)
   Genes: KPSF_03555

129. GTP cyclohydrolase I, EC 3.5.4.16
   GTP C10H12N5O14P3 + H2O → 2-Amino-4-hydroxy-6-(erythro-1,2,3-trihydroxypropyl)dihydropteridine triphosphate + Formate + H+  (cytosol)
   Genes: KPSF_00773

130. Dihydroneopterin triphosphate 2'-epimerase, EC 5.1.99.
   2-Amino-4-hydroxy-6-(erythro-1,2,3-trihydroxypropyl)dihydropteridine triphosphate ⇌ Dihydromonapterin-triphosphate  (cytosol)
   Genes: KPSF_00874

131. Dihydroneopterin triphosphate pyrophosphatase, EC 3.6.1.67
   2-Amino-4-hydroxy-6-(erythro-1,2,3-trihydroxypropyl)dihydropteridine triphosphate + H2O → Dihydroneopterin monophosphate + H+ + Diphosphate  (cytosol)
   Genes: KPSF_04290 or KPSF_00205

132. GTP cyclohydrolase II (25drapp), EC 3.5.4.25
   GTP C10H12N5O14P3 + 3 H2O → 2,5-Diamino-6-(ribosylamino)-4-(3H)-pyrimidinone 5'-phosphate + Formate + 2 H+ + Diphosphate  (cytosol)
   Genes: KPSF_02450

133. Diaminohydroxyphosphoribosylaminopryrimidine deaminase (25drapp), EC 3.5.4.26
   2,5-Diamino-6-(ribosylamino)-4-(3H)-pyrimidinone 5'-phosphate + H2O + H+ → 5-Amino-6-(5'-phosphoribosylamino)uracil + Ammonium  (cytosol)
   Genes: KPSF_01076

134. 5-amino-6-(5-phosphoribosylamino)uracil reductase, EC 1.1.1.193
   5-Amino-6-(5'-phosphoribosylamino)uracil + H+ + NADPH → 5-Amino-6-(5'-phosphoribitylamino)uracil + NADP+  (cytosol)
   Genes: KPSF_01076

135. GTP diphosphokinase, EC 2.7.6.5
   ATP C10H12N5O13P3 + GTP C10H12N5O14P3 → AMP C10H12N5O7P + Guanosine 3'-diphosphate 5'-triphosphate + H+  (cytosol)
   Genes: KPSF_02838

136. Guanosine-5'-triphosphate,3'-diphosphate diphosphatase, EC 3.6.1.11, 3.6.1.40
   Guanosine 3'-diphosphate 5'-triphosphate + H2O → H+ + Phosphate + Guanosine 3',5'-bis(diphosphate)  (cytosol)
   Genes: KPSF_04102

137. Hydroxyethylthiazole kinase, EC 2.7.1.50
   4-Methyl-5-(2-hydroxyethyl)-thiazole + ATP C10H12N5O13P3 → 4-Methyl-5-(2-phosphoethyl)-thiazole + ADP C10H12N5O10P2 + H+  (cytosol)
   Genes: KPSF_00734

138. Hydroxymethylpyrimidine kinase (ATP), EC 2.7.1.49
   4-Amino-5-hydroxymethyl-2-methylpyrimidine + ATP C10H12N5O13P3 → 4-Amino-2-methyl-5-phosphomethylpyrimidine + ADP C10H12N5O10P2 + H+  (cytosol)
   Genes: KPSF_01966 or KPSF_00733

139. Isochorismate synthase, EC 5.4.4.2
   Chorismate ⇌ Isochorismate  (cytosol)
   Genes: KPSF_00845

140. Isochorismatase, EC 3.3.2.1
   H2O + Isochorismate → 2,3-Dihydro-2,3-dihydroxybenzoate + Pyruvate  (cytosol)
   Genes: KPSF_01408

141. Isochorismate synthase, EC 5.4.4.2
   Chorismate → Isochorismate  (cytosol)
   Genes: KPSF_01410

142. 3-methyl-2-oxobutanoate hydroxymethyltransferase, EC 2.1.2.11
   3-Methyl-2-oxobutanoate + H2O + 5,10-Methylenetetrahydrofolate → 2-Dehydropantoate + 5,6,7,8-Tetrahydrofolate  (cytosol)
   Genes: KPSF_00244

143. 2-dehydropantoate 2-reductase, EC 1.1.1.169
   2-Dehydropantoate + H+ + NADPH → NADP+ + (R)-Pantoate  (cytosol)
   Genes: KPSF_01088 or KPSF_04095

144. NAD diphosphatase, EC 3.6.1.22, 3.6.1.9
   H2O + NAD+ → AMP C10H12N5O7P + 2 H+ + NMN C11H14N2O8P  (cytosol)
   Genes: KPSF_04974 or KPSF_01964

145. Nicotinamide-nucleotide adenylyltransferase, EC 2.7.7.1, 2.7.7.18
   ATP C10H12N5O13P3 + H+ + NMN C11H14N2O8P → NAD+ + Diphosphate  (cytosol)
   Genes: KPSF_01346 or KPSF_00102

146. NMN nucleosidase, EC 3.2.2.14
   H2O + NMN C11H14N2O8P → H+ + Nicotinamide + Alpha-D-Ribose 5-phosphate  (cytosol)

147. Nicotinamidase, EC 3.5.1.19
   H2O + Nicotinamide → Nicotinate + Ammonium  (cytosol)
   Genes: KPSF_02519

148. NAD kinase, EC 2.7.1.23
   ATP C10H12N5O13P3 + NAD+ → ADP C10H12N5O10P2 + H+ + NADP+  (cytosol)
   Genes: KPSF_03659

149. NAD synthase (nh3), EC 6.3.1.5, 6.3.5.1
   ATP C10H12N5O13P3 + Deamino-NAD+ + Ammonium → AMP C10H12N5O7P + H+ + NAD+ + Diphosphate  (cytosol)
   Genes: KPSF_02493

150. Thiamine kinase, EC 2.7.1.89
   ATP C10H12N5O13P3 + Thiamin → ADP C10H12N5O10P2 + H+ + Thiamin monophosphate  (cytosol)
   Genes: KPSF_04377